# Cardiolipin Biosynthesis CL(i-13:0/17:0/i-21:0/22:0) (SMP0317416)

Organism: Mus musculus
Category: Metabolite Pathway / Metabolic

## Description
Cardiolipin (CL) is an important component of the inner mitochondrial membrane where it constitutes about 20% of the total lipid composition. It is essential for the optimal function of numerous enzymes that are involved in mitochondrial energy metabolism (Wikipedia). Cardiolipin biosynthesis occurs mainly in the mitochondria, but there also exists an alternative synthesis route for CDP-diacylglycerol that takes place in the endoplasmic reticulum. This second route may supplement this pathway. All membrane-localized enzymes are coloured dark green in the image. First, dihydroxyacetone phosphate (or glycerone phosphate) from glycolysis is used by the cytosolic enzyme glycerol-3-phosphate dehydrogenase [NAD(+)] to synthesize sn-glycerol 3-phosphate. Second, the mitochondrial outer membrane enzyme glycerol-3-phosphate acyltransferase esterifies an acyl-group to the sn-1 position of sn-glycerol 3-phosphate to form 1-acyl-sn-glycerol 3-phosphate (lysophosphatidic acid or LPA). Third, the enzyme 1-acyl-sn-glycerol-3-phosphate acyltransferase converts LPA into phosphatidic acid (PA or 1,2-diacyl-sn-glycerol 3-phosphate) by esterifying an acyl-group to the sn-2 position of the glycerol backbone. PA is then transferred to the inner mitochondrial membrane to continue cardiolipin synthesis. Fourth, magnesium-dependent phosphatidate cytidylyltransferase catalyzes the conversion of PA into CDP-diacylglycerol. Fifth, CDP-diacylglycerol--glycerol-3-phosphate 3-phosphatidyltransferase synthesizes phosphatidylglycerophosphate (PGP). Sixth, phosphatidylglycerophosphatase and protein-tyrosine phosphatase dephosphorylates PGP to form phosphatidylglycerol (PG). Last, cardiolipin synthase catalyzes the synthesis of cardiolipin by transferring a phosphatidyl group from a second CDP-diacylglycerol to PG. It requires a divalent metal cation cofactor.

## References
PMID 3027100, PMID 3755721, PMID 3015943, PMID 1721057, PMID 16682971, PMID 16141072